# Cardiolipin Biosynthesis CL(18:2(9Z,12Z)/18:2(9Z,12Z)/20:3(8Z,11Z,14Z)/20:3(8Z,11Z,14Z)) (SMP0085287, PW086305)

Organism: Caenorhabditis elegans
Category: Metabolite Pathway / Metabolic

## Description
Cardiolipin (CL) is an important component of the inner mitochondrial membrane where it constitutes about 20% of the total lipid composition. It is essential for the optimal function of numerous enzymes that are involved in mitochondrial energy metabolism (Wikipedia). Cardiolipin biosynthesis occurs mainly in the mitochondria, but there also exists an alternative synthesis route for CDP-diacylglycerol that takes place in the endoplasmic reticulum. This second route may supplement this pathway. All membrane-localized enzymes are coloured dark green in the image. First, dihydroxyacetone phosphate (or glycerone phosphate) from glycolysis is used by the cytosolic enzyme glycerol-3-phosphate dehydrogenase [NAD(+)] to synthesize sn-glycerol 3-phosphate. Second, the mitochondrial outer membrane enzyme glycerol-3-phosphate acyltransferase esterifies an acyl-group to the sn-1 position of sn-glycerol 3-phosphate to form 1-acyl-sn-glycerol 3-phosphate (lysophosphatidic acid or LPA). Third, the enzyme 1-acyl-sn-glycerol-3-phosphate acyltransferase converts LPA into phosphatidic acid (PA or 1,2-diacyl-sn-glycerol 3-phosphate) by esterifying an acyl-group to the sn-2 position of the glycerol backbone. PA is then transferred to the inner mitochondrial membrane to continue cardiolipin synthesis. Fourth, magnesium-dependent phosphatidate cytidylyltransferase catalyzes the conversion of PA into CDP-diacylglycerol. Fifth, CDP-diacylglycerol--glycerol-3-phosphate 3-phosphatidyltransferase synthesizes phosphatidylglycerophosphate (PGP). Sixth, phosphatidylglycerophosphatase and protein-tyrosine phosphatase dephosphorylates PGP to form phosphatidylglycerol (PG). Last, cardiolipin synthase catalyzes the synthesis of cardiolipin by transferring a phosphatidyl group from a second CDP-diacylglycerol to PG.

## Proteins
Probable glycerol-3-phosphate dehydrogenase 2 (gpdh-2, P34517); Probable cardiolipin synthase (CMP-forming) (crls-1, O01916); Uncharacterized protein (F13D11.3, Q19388); CDP-diacylglycerol--glycerol-3-phosphate 3-phosphatidyltransferase (pgs-1, Q9BL79); Phosphatidate cytidylyltransferase (cdgs-1, P53439); Putative 1-acyl-sn-glycerol-3-phosphate acyltransferase acl-1 (acl-1, Q93841); Probable glycerol-3-phosphate acyltransferase, mitochondrial (acl-6, Q22949)

## Metabolites
CDP-DG(18:2(9Z,12Z)/18:2(9Z,12Z)); CDP-DG(20:3(8Z,11Z,14Z)/20:3(8Z,11Z,14Z)); CL(18:2(9Z,12Z)/18:2(9Z,12Z)/20:3(8Z,11Z,14Z)/20:3(8Z,11Z,14Z)); Coenzyme A; Cytidine monophosphate; Cytidine triphosphate; Dihydroxyacetone phosphate; Glycerol 3-phosphate; Hydrogen Ion; LPA(18:2(9Z,12Z)/0:0); Linoleoyl-CoA; NAD; NADH; PA(18:2(9Z,12Z)/18:2(9Z,12Z)); PG(18:2(9Z,12Z)/18:2(9Z,12Z)); PGP(18:2(9Z,12Z)/18:2(9Z,12Z)); Phosphate; Pyrophosphate; Water

## Steps
1. NADH + Dihydroxyacetone phosphate + Hydrogen Ion => NAD + Glycerol 3-phosphate; catalysed by Glycerol-3-phosphate dehydrogenase [NAD(+)], cytoplasmic (gpdh-2)
2. Linoleoyl-CoA + Glycerol 3-phosphate => Coenzyme A + LPA(18:2(9Z,12Z)/0:0); catalysed by Probable glycerol-3-phosphate acyltransferase, mitochondrial (acl-6)
3. Linoleoyl-CoA + LPA(18:2(9Z,12Z)/0:0) => Coenzyme A + PA(18:2(9Z,12Z)/18:2(9Z,12Z)); catalysed by Putative 1-acyl-sn-glycerol-3-phosphate acyltransferase acl-1 (acl-1)
4. Transport: PA(18:2(9Z,12Z)/18:2(9Z,12Z)) [Mitochondrial Outer Membrane] => PA(18:2(9Z,12Z)/18:2(9Z,12Z)) [Mitochondrial Inner Membrane]
5. Cytidine triphosphate + PA(18:2(9Z,12Z)/18:2(9Z,12Z)) => CDP-DG(18:2(9Z,12Z)/18:2(9Z,12Z)) + Pyrophosphate; catalysed by Phosphatidate cytidylyltransferase (cdgs-1); EC 2.7.7.41
6. CDP-DG(18:2(9Z,12Z)/18:2(9Z,12Z)) + Glycerol 3-phosphate => Cytidine monophosphate + PGP(18:2(9Z,12Z)/18:2(9Z,12Z)); catalysed by CDP-diacylglycerol--glycerol-3-phosphate 3-phosphatidyltransferase (pgs-1); EC 2.7.8.5
7. Water + PGP(18:2(9Z,12Z)/18:2(9Z,12Z)) => Phosphate + PG(18:2(9Z,12Z)/18:2(9Z,12Z)); catalysed by Uncharacterized protein (F13D11.3)
8. CDP-DG(20:3(8Z,11Z,14Z)/20:3(8Z,11Z,14Z)) + PG(18:2(9Z,12Z)/18:2(9Z,12Z)) => Cytidine monophosphate + CL(18:2(9Z,12Z)/18:2(9Z,12Z)/20:3(8Z,11Z,14Z)/20:3(8Z,11Z,14Z)); catalysed by Probable cardiolipin synthase (CMP-forming) (crls-1)

## Linked pathways
Glycolysis via Dihydroxyacetone phosphate

## References
PMID 22409430, PMID 28978773, PMID 26121959, PMID 7906398, PMID 9851916, PMID 24449268